# Cardiolipin Biosynthesis CL(15:0/15:1(11Z)/15:1(11Z)/25:1(9Z)) (SMP0010639, PW011497)

Organism: Saccharomyces cerevisiae
Category: Metabolic

## Description
The biosynthesis of cardiolipin (CL) begins in the endoplasmic reticulum. Glycerone phosphate interacts with an NADPH resulting in the release of NADP and glycerol 3-phosphate. Glycerol 3-phosphate reacts with glycerol-3-phosphate O-acyltransferase resulting in the release of 1-acyl-sn-glycerol 3-phosphate (lysophosphatidic acid or LysoPA). The resulting compound reacts with an acyl-CoA via lysophosphatidate acyltransferase, resulting in the release of a phosphatidic acid (PA or 1,2-diacyl-sn-glycerol 3-phosphate). Phosphatidic acid is transported to the mitochondrial outer membrane. Once in, it gets transported into the mitochondrial inner membrane. The phosphatidic acid reacts with cytidine triphosphate through a phosphatidate cytidyltransferase resulting in the release of a CDP-diacylglycerol (CDP-DG). The resulting compound reacts with a glycerol 3-phosphate through a CDP-diacylglycerol-glycerol-3-phosphate 3-phosphatidyltransferase resulting in the release of cytidine monophosphate and phosphatidylglycerophosphate (PGP). PGP reacts with phosphatidylglycerophosphatase GEP4 resulting in the release of phosphatidylglycerol (PG). PG reacts with a CDP-DG through a cardiolipin synthase resulting in the release of CL and cytidine monophosphate. Cardiolipin remodelling begins with the removal of an acyl chain to form 1-monolysocardiolipin (1-MLCL) via the lipase Cld1p. This is followed by the enzyme Taz1p transferring an acyl chain from a phospholipid (e.g. phosphatidylcholine) to reform cardiolipin.

## Steps
1. Hydrogen Ion + Glycerone phosphate + NADPH => NADP + Glycerol 3-phosphate
2. (2E)-Hexadecenoyl-CoA + Glycerol 3-phosphate => Coenzyme A + 1-palmitoylglycerol 3-phosphate; catalyst: Glycerol-3-phosphate O-acyltransferase (GPT2, SCT1)
3. Palmityl-CoA + 1-palmitoylglycerol 3-phosphate => Coenzyme A + PA(15:0/15:1(11Z)); catalyst: oleoyl-CoA: lysophosphatidate acyltransferase (LOA1, ALE1, TGL4, SLC1, TGL5)
4. Transport: PA(15:0/15:1(11Z)) [Mitochondrial Outer Membrane] => PA(15:0/15:1(11Z)) [Inner Membrane]; transporter: Ups1/Mdm35p heterodimer (UPS1, MDM35)
5. Transport: PA(15:0/15:1(11Z)) [Endoplasmic Reticulum] => PA(15:0/15:1(11Z)) [Mitochondrial Outer Membrane]; transporter: ERMES COMPLEX (MMM1, MDM12, MDM10, MDM34)
6. PA(15:0/15:1(11Z)) + Cytidine triphosphate + Hydrogen Ion => CDP-DG(15:0/15:1(11Z)) + Pyrophosphate; catalyst: Phosphatidate cytidylyltransferase (CDS1, TAM41); EC 2.7.7.41
7. CDP-DG(15:0/15:1(11Z)) + Glycerol 3-phosphate => Cytidine monophosphate + Hydrogen Ion + PGP(15:0/15:1(11Z)); catalyst: CDP-diacylglycerol--glycerol-3-phosphate 3-phosphatidyltransferase (PGS1); EC 2.7.8.5
8. Water + PGP(15:0/15:1(11Z)) => PG(15:0/15:1(11Z)) + Phosphate; catalyst: Phosphatidylglycerophosphatase GEP4, mitochondrial (GEP4); EC 3.1.3.27
9. PG(15:0/15:1(11Z)) + CDP-DG(15:1(11Z)/25:1(9Z)) => Cytidine monophosphate + CL(15:0/15:1(11Z)/15:1(11Z)/25:1(9Z)) + Hydrogen Ion; catalyst: Cardiolipin synthase (CMP-forming) (CRD1); EC 2.7.8.41
10. CL(15:0/15:1(11Z)/15:1(11Z)/25:1(9Z)) => CL(15:0/15:1(11Z)/15:1(11Z)/25:1(9Z)) (the change is not specified)
11. CL(15:0/15:1(11Z)/15:1(11Z)/25:1(9Z)) => 1-MLCL(0:0/16:0/16:0/16:0); catalyst: lipase Cldp1 (CENPK1137D_3078)
12. 1-MLCL(0:0/16:0/16:0/16:0) => 2-MLCL(16:0/16:0/16:0/0:0)
13. 2-MLCL(16:0/16:0/16:0/0:0) => 2-MLCL(16:0/16:0/16:0/0:0) (the change is not specified)
14. 2-MLCL(16:0/16:0/16:0/0:0) => CL(15:0/15:1(11Z)/15:1(11Z)/25:1(9Z)); catalyst: transacylase Taz1p (CENPK1137D_1833)

## Proteins
Glycerol-3-phosphate O-acyltransferase 2 (GPT2, P36148); Glycerol-3-phosphate O-acyltransferase 1 (SCT1, P32784); acyl-CoA:lyso-phospholipid acyltransferase (ALE1, Q08548); Probable 1-acyl-sn-glycerol-3-phosphate acyltransferase (SLC1, P33333); Lipase 4 (TGL4, P36165); Lysophosphatidic acid:oleoyl-CoA acyltransferase 1 (LOA1, Q06508); Lipase 5 (TGL5, Q12043); CDP-diacylglycerol--glycerol-3-phosphate 3-phosphatidyltransferase (PGS1, P25578); Phosphatidate cytidylyltransferase, mitochondrial (TAM41, P53230); Phosphatidylglycerophosphatase GEP4, mitochondrial (GEP4, P38812); Protein UPS1, mitochondrial (UPS1, Q05776); Mitochondrial distribution and morphology protein 34 (MDM34, P53083); Phosphatidate cytidylyltransferase (CDS1, P38221); Mitochondrial distribution and morphology protein 35 (MDM35, O60200); Maintenance of mitochondrial morphology protein 1 (MMM1, P41800); Mitochondrial distribution and morphology protein 10 (MDM10, P18409); Mitochondrial distribution and morphology protein 12 (MDM12, Q92328); Cardiolipin synthase (CMP-forming) (CRD1, Q07560); lipase Cldp1 (CENPK1137D_3078, N1P9W4); transacylase Taz1p (CENPK1137D_1833, N1NWI7)

## Metabolites
(2E)-Hexadecenoyl-CoA; 1-MLCL(0:0/16:0/16:0/16:0); 1-palmitoylglycerol 3-phosphate; 2-MLCL(16:0/16:0/16:0/0:0); CDP-DG(15:0/15:1(11Z)); CDP-DG(15:1(11Z)/25:1(9Z)); CL(15:0/15:1(11Z)/15:1(11Z)/25:1(9Z)); Coenzyme A; Cytidine monophosphate; Cytidine triphosphate; Glycerol 3-phosphate; Glycerone phosphate; Hydrogen Ion; NADP; NADPH; PA(15:0/15:1(11Z)); PG(15:0/15:1(11Z)); PGP(15:0/15:1(11Z)); Palmityl-CoA; Phosphate; Pyrophosphate; Water